pseudomonas_carveme (bnsb-lab-iith/NAViFluX): Alanine and Aspartate Metabolism
Organism: an organism or community that the file does not name
9 reactions and 19 genes.
The model file names no subsystems; reactions are grouped by the subsystem or pathway that their identifiers have in BiGG, VMH, KEGG or MetaCyc, so a group may be only a fragment of its pathway.

reaction | equation | compartment | EC | gene rule | PMID
ALAR: Alanine racemase | L-Alanine <=> D-Alanine | cytosol | 5.1.1.1 | NP_249085.1 or NP_253617.1 or NP_253989.1 | -
DAAD: D-Amino acid dehydrogenase | D-Alanine + FAD + H2O => FADH2 + Ammonium + Pyruvate | cytosol | 1.4.99.1 | NP_253771.1 or NP_253991.1 | -
ALATA_L: L-alanine transaminase | 2-Oxoglutarate + L-Alanine <=> L-Glutamate + Pyruvate | cytosol | 2.6.1.2 | NP_251518.1 or NP_253403.1 or NP_253410.1 | -
ASPTA: Aspartate transaminase | 2-Oxoglutarate + L-Aspartate <=> L-Glutamate + Oxaloacetate | cytosol | 2.6.1.1 | NP_249561.1 or NP_251829.1 or NP_252487.1 or NP_253663.1 | -
ASNNpp: L-asparaginase | L-Asparagine + H2O => L-Aspartate + Ammonium | periplasm | 3.5.1.1, 3.5.1.38, 3.5.5.4 | NP_250028.1 | -
ASNN: L-asparaginase | L-Asparagine + H2O => L-Aspartate + Ammonium | cytosol | 3.5.1.1, 3.5.1.38, 3.5.5.4 | NP_249905.1 or NP_250943.1 | -
ASNS1: Asparagine synthase (glutamine-hydrolysing) | L-Aspartate + ATP + L-Glutamine + H2O => AMP + L-Asparagine + L-Glutamate + H+ + Diphosphate | cytosol | 6.3.5.4 | NP_249905.1 or NP_250774.1 or NP_252149.1 | -
ASPO1: L-aspartate oxidase | L-Aspartate + H2O + O2 => Hydrogen peroxide + Ammonium + Oxaloacetate | cytosol | 1.4.3.16, 1.4.3.2 | NP_249452.1 | -
ASPT: L-aspartase | L-Aspartate => Fumarate + Ammonium | cytosol | 4.3.1.1 | NP_254116.1 | -

Genes: NP_249085.1, NP_253617.1, NP_253989.1, NP_251518.1, NP_253403.1, NP_253410.1, NP_249905.1, NP_250943.1, NP_250028.1, NP_250774.1, NP_252149.1, NP_249452.1, NP_254116.1, NP_249561.1, NP_251829.1, NP_252487.1, NP_253663.1, NP_253771.1, NP_253991.1